Tyrosine, Tryptophan, and Phenylalanine Metabolism in an organism or community that the file does not name
Subsystem of Generated by Sylvain (bioasp/meneco), a genome-scale metabolic model of an organism or community that the file does not name. It holds 19 reactions.
The model file names no subsystems; reactions are grouped by the subsystem or pathway that their identifiers have in BiGG, VMH, KEGG or MetaCyc, so a group may be only a fragment of its pathway.

- H2O + D-Erythrose 4-phosphate + Phosphoenolpyruvate → Phosphate + 2-Dehydro-3-deoxy-D-arabino-heptonate 7-phosphate in the cytosol. _3-deoxy-D-arabino-heptulosonate 7-phosphate synthetase (EC 2.5.1.54), no gene assigned.
- 2-Dehydro-3-deoxy-D-arabino-heptonate 7-phosphate → Phosphate + 3-Dehydroquinate in the cytosol. _3-dehydroquinate synthase (EC 4.2.3.4), no gene assigned.
- 3-Dehydroquinate → H2O + 3-Dehydroshikimate in the cytosol. _3-dehydroquinate dehydratase, irreversible (EC 4.2.1.10), no gene assigned.
- H+ + NADPH + 3-Dehydroshikimate ⇌ Shikimate + NADP+ in the cytosol. shikimate dehydrogenase (EC 1.1.1.25, 1.1.1.282), no gene assigned.
- Shikimate + ATP → H+ + ADP + Shikimate 5-phosphate in the cytosol. shikimate kinase (EC 2.7.1.71), no gene assigned.
- Shikimate 5-phosphate + Phosphoenolpyruvate ⇌ Phosphate + 5-O-(1-Carboxyvinyl)-3-phosphoshikimate in the cytosol. _3-phosphoshikimate 1-carboxyvinyltransferase (EC 2.5.1.19), no gene assigned.
- chorismate → Prephenate in the cytosol. chorismate mutase (EC 5.4.99.5), no gene assigned.
- NAD+ + Prephenate → CO2 + 3-(4-Hydroxyphenyl)pyruvate + NADH in the cytosol. prephenate dehydrogenase (EC 1.3.1.12), no gene assigned.
- L-Tyrosine + 2-Oxoglutarate ⇌ L-Glutamate + 3-(4-Hydroxyphenyl)pyruvate in the cytosol. tyrosine transaminase (EC 2.6.1.1, 2.6.1.5, 2.6.1.57), no gene assigned.
- 2-Oxoglutarate + L-Phenylalanine ⇌ L-Glutamate + Phenylpyruvate in the cytosol. phenylalanine transaminase (EC 2.6.1.1, 2.6.1.5, 2.6.1.57), no gene assigned.
- H2O + Phosphotyrosine → L-Tyrosine + Phosphate in the periplasm. phospho-L-tyrosine phosphatase (periplasmic), no gene assigned.
- H+ + 1-(2-Carboxyphenylamino)-1-deoxy-D-ribulose 5-phosphate → CO2 + C'-(3-Indolyl)-glycerol 3-phosphate + H2O in the cytosol. indole-3-glycerol-phosphate synthase (EC 4.1.1.48), no gene assigned.
- C'-(3-Indolyl)-glycerol 3-phosphate → Indole + Glyceraldehyde 3-phosphate in the cytosol. tryptophan synthase (indoleglycerol phosphate) (EC 4.1.2.8, 4.2.1.20), no gene assigned.
- Indole + L-Serine → H2O + L-Tryptophan in the cytosol. tryptophan synthase (indole) (EC 4.2.1.122, 4.2.1.20), no gene assigned.
- H2O + L-Tryptophan ⇌ Indole + Pyruvate + Ammonium in the cytosol. Tryptophanase (L-tryptophan) (EC 4.1.99.1), no gene assigned.
- L-Serine + C'-(3-Indolyl)-glycerol 3-phosphate → H2O + Glyceraldehyde 3-phosphate + L-Tryptophan in the cytosol. tryptophan synthase (indoleglycerol phosphate) (EC 4.2.1.20), no gene assigned.
- chorismate + L-Glutamine → L-Glutamate + H+ + Anthranilate + Pyruvate in the cytosol. anthranilate synthase (EC 4.1.3.27), no gene assigned.
- Anthranilate + 5-Phospho-alpha-D-ribose 1-diphosphate → N-(5-Phospho-D-ribosyl)anthranilate + Diphosphate in the cytosol. anthranilate phosphoribosyltransferase (EC 2.4.2.18), no gene assigned.
- Acetyl-CoA + Anthranilate → N-Acetylanthranilate + CoA in the cytosol. acetyl-CoA:anthranilate acetyltransferase, no gene assigned.